One subsystem of AGORA2 Salmonella enterica subsp enterica serovar Javiana str GA MM04042433, a genome-scale metabolic model of Salmonella enterica subsp enterica serovar Javiana str GA MM04042433, version 2.01: 22 reactions and 40 genes.

1. aconitase (half-reaction A, Citrate hydro-lyase), EC 4.2.1.3
   Citrate <-> cis-Aconitate + H2O  (cytosol)
   Genes: SEEJ0720_RS28590 or (SEEJ0720_RS36090 and SEEJ0720_RS36090)
   MetaNetX MNXR443

2. aconitase (half-reaction B, Isocitrate hydro-lyase), EC 4.2.1.3
   cis-Aconitate + H2O <-> Isocitrate  (cytosol)
   Genes: SEEJ0720_RS28590 or (SEEJ0720_RS36090 and SEEJ0720_RS36090)
   MetaNetX MNXR30609

3. isocitrate dehydrogenase NAD irreversible
   Isocitrate + NAD+ -> 2-Oxoglutarate + CO2 + NADH  (cytosol)

4. isocitrate dehydrogenase (NADP), EC 1.1.1.42
   Isocitrate + NADP+ <-> 2-Oxoglutarate + CO2 + NADPH  (cytosol)

5. 2-oxoglutarate dehydrogenase, EC 1.2.4.2
   2-Oxoglutarate + H+ + Thiamine diphosphate -> 3-Carboxy-1-hydroxypropyl-ThPP + CO2  (cytosol)
   Genes: SEEJ0720_RS46625
   MetaNetX MNXR70375

6. 3-Carboxy-1-hydroxypropyl-ThPP:lipoamide, EC 1.2.4.2
   3-Carboxy-1-hydroxypropyl-ThPP + lipoamide <-> S-Succinyldihydrolipoamide + Thiamine diphosphate  (cytosol)
   Genes: SEEJ0720_RS46625
   MetaNetX MNXR79613

7. Isocitrate lyase, EC 4.1.3.1
   Isocitrate -> glyoxylate + Succinate  (cytosol)
   Genes: WP_000857878.1 or SEEJ0720_RS43865
   MetaNetX MNXR31733

8. succinate dehydrogenase, EC 1.3.5.2
   FAD + Succinate <-> FADH2 + Fumarate  (cytosol)
   Genes: SEEJ0720_RS46645 or SEEJ0720_RS46640 or ((SEEJ0720_RS46630 or SEEJ0720_RS38920) and (SEEJ0720_RS38925 or SEEJ0720_RS46635 or WP_000775561.1) and unknown gene) or (SEEJ0720_RS38910 or WP_000609650.1) or WP_001192952.1 or (WP_000208749.1 or SEEJ0720_RS38915)
   MetaNetX MNXR82874

9. fumarate reductase, EC 1.3.99.1
   Fumarate + Menaquinol 8 -> Menaquinone 8 + Succinate  (cytosol)
   Genes: (SEEJ0720_RS46635 or SEEJ0720_RS38925 or WP_000775561.1) or (SEEJ0720_RS46645 and WP_001192952.1 and unknown gene and SEEJ0720_RS46640 and (WP_000609650.1 or SEEJ0720_RS38910) and (SEEJ0720_RS38915 or WP_000208749.1)) or ((SEEJ0720_RS38920 or SEEJ0720_RS46630) and (WP_000775561.1 or SEEJ0720_RS46635 or SEEJ0720_RS38925))
   MetaNetX MNXR26704

10. succinate dehydrogenase (irreversible), EC 1.3.5.2
   Ubiquinone-8 + Succinate -> Fumarate + Ubiquinol-8  (cytosol)
   Genes: (WP_000775561.1 or SEEJ0720_RS38925 or SEEJ0720_RS46635) or (WP_001192952.1 and unknown gene and SEEJ0720_RS46645 and (SEEJ0720_RS38915 or WP_000208749.1) and (SEEJ0720_RS38910 or WP_000609650.1) and SEEJ0720_RS46640) or ((SEEJ0720_RS46630 or SEEJ0720_RS38920) and (SEEJ0720_RS38925 or SEEJ0720_RS46635 or WP_000775561.1))
   MetaNetX MNXR69008

11. fumarate reductase, EC 1.3.99.1
   2-Demethylmenaquinol 8 + Fumarate -> 2-Demethylmenaquinone 8 + Succinate  (cytosol)
   Genes: (WP_000775561.1 or SEEJ0720_RS46635 or SEEJ0720_RS38925) or (WP_001192952.1 and unknown gene and SEEJ0720_RS46645 and (WP_000208749.1 or SEEJ0720_RS38915) and SEEJ0720_RS46640 and (WP_000609650.1 or SEEJ0720_RS38910)) or ((SEEJ0720_RS46630 or SEEJ0720_RS38920) and (WP_000775561.1 or SEEJ0720_RS46635 or SEEJ0720_RS38925))
   MetaNetX MNXR69006

12. succinyl-CoA synthetase (ADP-forming), EC 6.2.1.5
   ATP + CoA + Succinate <-> ADP + phosphate + Succinyl-CoA  (cytosol)
   Genes: SEEJ0720_RS46610 and SEEJ0720_RS46615
   MetaNetX MNXR4958

13. succinyl-CoA:enzyme N6-(dihydrolipoyl)lysine S-succinyltransferase, irreversible
   dihydrolipoamide + Succinyl-CoA -> S-Succinyldihydrolipoamide + CoA  (cytosol)
   Genes: SEEJ0720_RS46620

14. fumarate reductase, EC 1.3.99.1
   Fumarate + Ubiquinol-8 -> Ubiquinone-8 + Succinate  (cytosol)

15. Fumarase, EC 4.2.1.2
   Fumarate + H2O <-> L-malate  (cytosol)
   Genes: SEEJ0720_RS33595 or WP_000037190.1 or SEEJ0720_RS38720 or SEEJ0720_RS33590
   Rhea 12463; KEGG R01082; MetaNetX MNXR99705

16. Malate Dehydrogenase, EC 1.1.1.299, 1.1.1.37
   L-malate + NAD+ <-> H+ + NADH + Oxaloacetate  (cytosol)
   Genes: (SEEJ0720_RS27710 or WP_000861586.1) or (WP_000861586.1 or SEEJ0720_RS27710)
   Rhea 21435; KEGG R00342; MetaNetX MNXR101439

17. ITP oxaloacetate carboxy lyase adding ITP phosphoenolpyruvate forming, irreversible
   ITP(3-) + Oxaloacetate -> CO2 + IDP(3-) + Phosphoenolpyruvate  (cytosol)
   Genes: SEEJ0720_RS42050 or WP_006494236.1

18. Oxaloacetate synthase, reversible, EC 2.3.3.1, 2.3.3.3, 4.1.3.7
   Citrate + CoA + H+ <-> Acetyl-CoA + H2O + Oxaloacetate  (cytosol)
   Genes: SEEJ0720_RS46650 or (WP_000082819.1 or SEEJ0720_RS28810)
   MetaNetX MNXR1298

19. phosphoenolpyruvate carboxykinase, EC 4.1.1.49
   ATP + Oxaloacetate -> ADP + CO2 + Phosphoenolpyruvate  (cytosol)
   Genes: SEEJ0720_RS36440

20. malic enzyme (NAD), EC 1.1.1.38
   L-malate + NAD+ -> CO2 + NADH + Pyruvate  (cytosol)
   Genes: WP_000450511.1 or SEEJ0720_RS46240
   MetaNetX MNXR3470

21. Citrate Lyase, EC 4.1.3.6
   Citrate -> Acetate + Oxaloacetate  (cytosol)
   Genes: (SEEJ0720_RS32045 or SEEJ0720_RS29080) or (SEEJ0720_RS29075 or SEEJ0720_RS32040) or (SEEJ0720_RS32050 or SEEJ0720_RS29085)
   Rhea 10763; KEGG R00362; MetaNetX MNXR96731

22. succinate dehyrdogenase, EC 1.3.99.1
   FADH2 + Ubiquinone-8 <-> FAD + Ubiquinol-8  (cytosol)
   Genes: ((SEEJ0720_RS38920 or SEEJ0720_RS46630) and (SEEJ0720_RS46635 or SEEJ0720_RS38925 or WP_000775561.1)) or SEEJ0720_RS46645 or SEEJ0720_RS46640
   MetaNetX MNXR84240

Subsystem: Citric acid cycle